A KEGG organism pathway
Organism: Algibacter luteus (Prokaryotes > Bacteria > Bacteroidota > Algibacter)
Derived from the reference map by orthology, which does not show that the pathway is active here.
Only part of this genome's gene assignments is listed here. (part 6 of 6)

Further reactions:
Thymidine <=> dTMP. ATP + Thymidine <=> ADP + dTMP (R01567, EC 2.7.1.21). Catalysed by thymidine kinase: O5O44_01105.
dTTP <=> dTMP. dTTP + H2O <=> dTMP + Diphosphate (R11323, EC 3.6.1.-). Catalysed by nucleoside triphosphate pyrophosphatase: O5O44_11835.
Thymidine <=> dTMP. dTMP + H2O <=> Thymidine + Orthophosphate (R01569, EC 3.1.3.5). Catalysed by 5'-nucleotidase: O5O44_07775; 5'/3'-nucleotidase: surE.
3-Hydroxypimeloyl-CoA <=> 3-Oxopimeloyl-CoA. 3-Hydroxypimeloyl-CoA + NAD+ <=> 3-Oxopimeloyl-CoA + NADH + H+ (R05305, EC 1.1.1.35). Catalysed by 3-hydroxyacyl-CoA dehydrogenase: O5O44_05565.
3-Oxopimeloyl-CoA <=> Glutaryl-CoA. 3-Oxopimeloyl-CoA + CoA <=> Glutaryl-CoA + Acetyl-CoA (R05586, EC 2.3.1.16). Catalysed by acetyl-CoA acyltransferase: O5O44_05560.
Biotin <=> Biotinyl-5'-AMP. ATP + Biotin <=> Diphosphate + Biotinyl-5'-AMP (R01074, EC 6.3.4.15). Catalysed by BirA family transcriptional regulator, biotin operon repressor / biotin---[acetyl-CoA-carboxylase] ligase: O5O44_13025.
Biotinyl-5'-AMP <=> Holo-[carboxylase]. Biotinyl-5'-AMP + Apo-[carboxylase] <=> AMP + Holo-[carboxylase] (R05145, EC 6.3.4.15). Catalysed by BirA family transcriptional regulator, biotin operon repressor / biotin---[acetyl-CoA-carboxylase] ligase: O5O44_13025.
HCO3- <=> CO2. HCO3- + H+ <=> CO2 + H2O (R10092, EC 4.2.1.1). Catalysed by carbonic anhydrase: O5O44_00775; carbonic anhydrase: O5O44_11665.
ADP-glucose <=> alpha-Maltose 1-phosphate. ADP-glucose + D-Glucose 1-phosphate <=> ADP + alpha-Maltose 1-phosphate (R11530, EC 2.4.1.342). Catalysed by alpha-maltose-1-phosphate synthase: glgA (O5O44_01245).
alpha-Maltose 1-phosphate <=> Amylose. alpha-Maltose 1-phosphate + Amylose(n) <=> Orthophosphate + Amylose(n+2) (R09994, EC 2.4.99.16). Catalysed by starch synthase (maltosyl-transferring): O5O44_01255.
Starch <=> alpha-D-Glucose. Starch + H2O <=> D-Glucose + Starch (R01790, EC 3.2.1.3). Catalysed by glucan 1,4-alpha-glucosidase: O5O44_03540, O5O44_07395.
Starch <=> Dextrin. Starch <=> Dextrin + Maltose (R02112, EC 3.2.1.1). Catalysed by alpha-amylase: O5O44_03560.
Maltodextrin <=> Maltose. Maltodextrin + H2O <=> Maltose (R11262, EC 3.2.1.1). Catalysed by alpha-amylase: O5O44_03560.
Maltose <=> D-Glucose. Maltose + H2O <=> 2 D-Glucose (R00028, EC 3.2.1.20). Catalysed by alpha-glucosidase: O5O44_01270.
Maltose <=> D-Glucose. Maltose + Orthophosphate <=> D-Glucose + beta-D-Glucose 1-phosphate (R01555, EC 2.4.1.8). Catalysed by maltose phosphorylase: O5O44_03535.
Tetrahydrobiopterin <=> 4a-Hydroxytetrahydrobiopterin. L-Phenylalanine + Tetrahydrobiopterin + Oxygen <=> L-Tyrosine + 4a-Hydroxytetrahydrobiopterin (R07211, EC 1.14.16.1). Catalysed by phenylalanine-4-hydroxylase: O5O44_13955.
4a-Hydroxytetrahydrobiopterin <=> Dihydrobiopterin. 4a-Hydroxytetrahydrobiopterin <=> Dihydrobiopterin + H2O (R04734, EC 4.2.1.96). Catalysed by 4a-hydroxytetrahydrobiopterin dehydratase: O5O44_09100.
Tetrahydrobiopterin <=> 7,8-Dihydrobiopterin. Tetrahydrobiopterin + NADP+ <=> 7,8-Dihydrobiopterin + NADPH + H+ (R11765, EC 1.5.1.3). Catalysed by dihydrofolate reductase: O5O44_15960.
O-Acetyl-L-serine <=> S-Sulfo-L-cysteine. O-Acetyl-L-serine + Thiosulfate <=> S-Sulfo-L-cysteine + Acetate (R03132, EC 2.5.1.144). Catalysed by S-sulfo-L-cysteine synthase (O-acetyl-L-serine-dependent): cysM (O5O44_15675).
Naringenin 7-O-beta-D-glucoside <=> Naringin. Naringin + H2O <=> Naringenin 7-O-beta-D-glucoside + beta-L-Rhamnose (R13064, EC 3.2.1.40). Catalysed by alpha-L-rhamnosidase: O5O44_04905, O5O44_04950, O5O44_05085, O5O44_05090.
Naringenin <=> Naringenin 7-O-beta-D-glucoside. Naringenin 7-O-beta-D-glucoside + H2O <=> Naringenin + beta-D-Glucose (R13081, EC 3.2.1.21). Catalysed by beta-glucosidase: O5O44_04855, O5O44_05010, O5O44_05020, bglX.
(S)-4-Hydroxymandelonitrile <=> Dhurrin. Dhurrin + H2O <=> (S)-4-Hydroxymandelonitrile + beta-D-Glucose (R10035, EC 3.2.1.21). Catalysed by beta-glucosidase: O5O44_04855, O5O44_05010, O5O44_05020, bglX.
N-Acylsphingosine <=> Glucosylceramide. Glucosylceramide + H2O <=> D-Glucose + N-Acylsphingosine (R01498, EC 3.2.1.45). Catalysed by glucosylceramidase: O5O44_01450, O5O44_10760.
Molybdoenzyme molybdenum cofactor <=> Guanylyl molybdenum cofactor. Molybdoenzyme molybdenum cofactor + GTP <=> Guanylyl molybdenum cofactor + Diphosphate (R11581, EC 2.7.7.77). Catalysed by molybdenum cofactor guanylyltransferase: O5O44_08380.
5-Oxoproline <=> L-Glutamate. ATP + 5-Oxoproline + 2 H2O <=> ADP + Orthophosphate + L-Glutamate (R00251, EC 3.5.2.9). Catalysed by 5-oxoprolinase (ATP-hydrolysing) subunit A: pxpA (O5O44_08470); 5-oxoprolinase (ATP-hydrolysing) subunit C: O5O44_08480.
Propanoate <=> Propanoyl-CoA. ATP + Propanoate + CoA <=> AMP + Diphosphate + Propanoyl-CoA (R00925, EC 6.2.1.1, 6.2.1.17). Catalysed by acetyl-CoA synthetase: acs, O5O44_11715; propionyl-CoA synthetase: O5O44_11600.
Propanoate <=> Propanoyl phosphate. ATP + Propanoate <=> ADP + Propanoyl phosphate (R01353, EC 2.7.2.1). Catalysed by acetate kinase: O5O44_15635.
D-Tagatose 6-phosphate <=> D-Tagatose 1,6-bisphosphate. D-Tagatose 6-phosphate + ATP <=> D-Tagatose 1,6-bisphosphate + ADP (R03236, EC 2.7.1.11). Catalysed by 6-phosphofructokinase 1: pfkA, O5O44_14635; ATP-dependent phosphofructokinase / diphosphate-dependent phosphofructokinase: O5O44_14055.
D-Tagatose 6-phosphate <=> D-Tagatose 1,6-bisphosphate. CTP + D-Tagatose 6-phosphate <=> CDP + D-Tagatose 1,6-bisphosphate (R03237, EC 2.7.1.11). Catalysed by 6-phosphofructokinase 1: pfkA, O5O44_14635.
D-Tagatose 6-phosphate <=> D-Tagatose 1,6-bisphosphate. UTP + D-Tagatose 6-phosphate <=> UDP + D-Tagatose 1,6-bisphosphate (R03238, EC 2.7.1.11). Catalysed by 6-phosphofructokinase 1: pfkA, O5O44_14635.
D-Tagatose 6-phosphate <=> D-Tagatose 1,6-bisphosphate. ITP + D-Tagatose 6-phosphate <=> IDP + D-Tagatose 1,6-bisphosphate (R03239, EC 2.7.1.11). Catalysed by 6-phosphofructokinase 1: pfkA, O5O44_14635.
Agmatine <=> N-Carbamoylputrescine. Agmatine + H2O <=> N-Carbamoylputrescine + Ammonia (R01416, EC 3.5.3.12). Catalysed by agmatine deiminase: O5O44_09305.
N-Carbamoylputrescine <=> Putrescine. N-Carbamoylputrescine + H2O <=> Putrescine + CO2 + Ammonia (R01152, EC 3.5.1.53). Catalysed by N-carbamoylputrescine amidase: O5O44_09300.
4-Aminobutyraldehyde <=> 4-Aminobutanoate. 4-Aminobutyraldehyde + NADP+ + H2O <=> 4-Aminobutanoate + NADPH + H+ (R01986, EC 1.2.1.3). Catalysed by aldehyde dehydrogenase (NAD+): O5O44_10590.
4-Aminobutyraldehyde <=> 4-Aminobutanoate. 4-Aminobutyraldehyde + NAD+ + H2O <=> 4-Aminobutanoate + NADH + H+ (R02549, EC 1.2.1.3). Catalysed by aldehyde dehydrogenase (NAD+): O5O44_10590.
Putrescine <=> N-Acetylputrescine. Acetyl-CoA + Putrescine <=> CoA + N-Acetylputrescine (R01154, EC 2.3.1.57). Catalysed by diamine N-acetyltransferase: O5O44_07695.
3,4-Dihydroxymandelaldehyde <=> 3,4-Dihydroxyphenylethyleneglycol. 3,4-Dihydroxyphenylethyleneglycol + NAD+ <=> 3,4-Dihydroxymandelaldehyde + NADH + H+ (R04880, EC 1.1.1.1). Catalysed by alcohol dehydrogenase: O5O44_12465.
L-Glutamate 5-semialdehyde <=> L-Glutamate. L-Glutamate 5-semialdehyde + NAD+ + H2O <=> L-Glutamate + NADH + H+ (R00245, EC 1.2.1.88). Catalysed by 1-pyrroline-5-carboxylate dehydrogenase: pruA.
3'-Phosphoadenylyl sulfate <=> Adenylyl sulfate. 3'-Phosphoadenylyl sulfate + H2O <=> Adenylyl sulfate + Orthophosphate (R00508, EC 3.1.3.7). Catalysed by 3'(2'), 5'-bisphosphate nucleotidase: O5O44_01080; bifunctional oligoribonuclease and PAP phosphatase NrnA: O5O44_04525.
D-Galactose <=> D-Tagatose (R13545, EC 5.3.1.4). Catalysed by L-arabinose isomerase: O5O44_04925.
Lactose <=> alpha-D-Glucose + D-Galactose. Lactose + H2O <=> alpha-D-Glucose + D-Galactose (R01678, EC 3.2.1.23). Catalysed by beta-galactosidase: O5O44_04785, O5O44_05100.
sn-Glycerol 3-phosphate <=> Glycerone phosphate. sn-Glycerol 3-phosphate + NAD+ <=> Glycerone phosphate + NADH + H+ (R00842, EC 1.1.1.94). Catalysed by glycerol-3-phosphate dehydrogenase (NAD(P)+): O5O44_00740.
sn-Glycerol 3-phosphate <=> Glycerone phosphate. sn-Glycerol 3-phosphate + NADP+ <=> Glycerone phosphate + NADPH + H+ (R00844, EC 1.1.1.94). Catalysed by glycerol-3-phosphate dehydrogenase (NAD(P)+): O5O44_00740.
sn-Glycerol 3-phosphate <=> Glycerol. ATP + Glycerol <=> ADP + sn-Glycerol 3-phosphate (R00847, EC 2.7.1.30). Catalysed by glycerol kinase: glpK (O5O44_11200).
sn-Glycerol 3-phosphate <=> Glycerone phosphate. sn-Glycerol 3-phosphate + FAD <=> Glycerone phosphate + FADH2 (R00848, EC 1.1.5.3). Catalysed by glycerol-3-phosphate dehydrogenase: O5O44_11205.
1,2-Diacyl-sn-glycerol <=> Phosphatidate. ATP + 1,2-Diacyl-sn-glycerol <=> ADP + Phosphatidate (R02240, EC 2.7.1.107). Catalysed by diacylglycerol kinase (ATP): O5O44_09640, O5O44_10670.
N-Acetyl-D-glucosamine 6-phosphate <=> N-Acetylmuramic acid 6-phosphate. (R)-Lactate + N-Acetyl-D-glucosamine 6-phosphate <=> N-Acetylmuramic acid 6-phosphate + H2O (R08555, EC 4.2.1.126). Catalysed by N-acetylmuramic acid 6-phosphate etherase: murQ (O5O44_06830).
5-Dehydro-4-deoxy-D-glucuronate <=> (4S)-4,6-Dihydroxy-2,5-dioxohexanoate (R04383, EC 5.3.1.17). Catalysed by 4-deoxy-L-threo-5-hexosulose-uronate ketol-isomerase: kduI (O5O44_04735).
4-Deoxy-L-threo-hex-4-enopyranuronate <=> 5-Dehydro-4-deoxy-D-glucuronate (R13196, EC 4.2.99.25). Catalysed by unsaturated pyranuronate lyase: O5O44_07270, O5O44_13290.
CDP-diacylglycerol <=> Phosphatidylglycerophosphate. CDP-diacylglycerol + sn-Glycerol 3-phosphate <=> CMP + Phosphatidylglycerophosphate (R01801, EC 2.7.8.5). Catalysed by CDP-diacylglycerol---glycerol-3-phosphate 3-phosphatidyltransferase: O5O44_11085.
D-Glucose 6-phosphate <=> D-Fructose 6-phosphate (R00771, EC 5.3.1.9). Catalysed by glucose-6-phosphate isomerase: pgi.
Lactosylceramide <=> Glucosylceramide. Lactosylceramide + H2O <=> Glucosylceramide + D-Galactose (R03355, EC 3.2.1.23). Catalysed by beta-galactosidase: O5O44_04785, O5O44_05100.
Glutathione <=> Cys-Gly. Glutathione + H2O <=> Cys-Gly + L-Glutamate (R00494, EC 3.4.19.13). Catalysed by gamma-glutamyltranspeptidase / glutathione hydrolase: ggt (O5O44_10255).
Cys-Gly <=> Glycine + L-Cysteine. Cys-Gly + H2O <=> L-Cysteine + Glycine (R00899, EC 3.4.11.2). Catalysed by aminopeptidase N: O5O44_10185.
Glutathione <=> (5-L-Glutamyl)-L-amino acid. Glutathione + L-Amino acid <=> Cys-Gly + (5-L-Glutamyl)-L-amino acid (R01262, EC 2.3.2.2). Catalysed by gamma-glutamyltranspeptidase / glutathione hydrolase: ggt.
R-S-Glutathione <=> R-S-Cysteinylglycine. R-S-Glutathione + H2O <=> R-S-Cysteinylglycine + L-Glutamate (R03916, EC 2.3.2.2). Catalysed by gamma-glutamyltranspeptidase / glutathione hydrolase: ggt.
R-S-Cysteinylglycine <=> S-Substituted L-cysteine. R-S-Cysteinylglycine + H2O <=> S-Substituted L-cysteine + Glycine (R04951, EC 3.4.11.2). Catalysed by aminopeptidase N: O5O44_10185.
Glutathione disulfide <=> Glutathione. Hydrogen peroxide + 2 Glutathione <=> Glutathione disulfide + 2 H2O (R00274, EC 1.11.1.9). Catalysed by glutathione peroxidase: O5O44_11990.
L-Fuculose 1-phosphate <=> Glycerone phosphate. L-Fuculose 1-phosphate <=> Glycerone phosphate + (S)-Lactaldehyde (R02262, EC 4.1.2.17). Catalysed by L-fuculose-phosphate aldolase: O5O44_05185.
Nitroalkane <=> Nitrite. Ethylnitronate + Oxygen + Reduced FMN <=> Acetaldehyde + Nitrite + FMN + H2O (R00025, EC 1.13.12.16). Catalysed by nitronate monooxygenase: O5O44_10525.
(R)-Malate <=> Pyruvate. (R)-Malate + NAD+ <=> Pyruvate + CO2 + NADH + H+ (R00215, EC 1.1.1.83). Catalysed by tartrate dehydrogenase/decarboxylase / D-malate dehydrogenase: O5O44_05070.
4-Hydroxy-2-oxoglutarate <=> Glyoxylate. 4-Hydroxy-2-oxoglutarate <=> Pyruvate + Glyoxylate (R00470, EC 4.1.3.42). Catalysed by 2-dehydro-3-deoxyphosphogluconate aldolase / (4S)-4-hydroxy-2-oxoglutarate aldolase: O5O44_08575, O5O44_14050.
L-Asparagine <=> L-Aspartate. L-Asparagine + H2O <=> L-Aspartate + Ammonia (R00485, EC 3.5.1.1). Catalysed by L-asparaginase: O5O44_00235; L-asparaginase / beta-aspartyl-peptidase: O5O44_00850.
L-Asparagine <=> L-Aspartate. ATP + L-Aspartate + L-Glutamine + H2O <=> AMP + Diphosphate + L-Asparagine + L-Glutamate (R00578, EC 6.3.5.4). Catalysed by asparagine synthase (glutamine-hydrolysing): asnB (O5O44_01655), asnB (O5O44_09610), asnB (O5O44_09685), asnB (O5O44_09695).
ITP <=> IMP. ITP + H2O <=> IMP + Diphosphate (R00720, EC 3.6.1.66). Catalysed by XTP/dITP diphosphohydrolase: O5O44_07170.
ITP <=> IDP. ATP + IDP <=> ADP + ITP (R00722, EC 2.7.4.6). Catalysed by nucleoside-diphosphate kinase: O5O44_04530.
Ethanol <=> Acetaldehyde. Ethanol + NADP+ <=> Acetaldehyde + NADPH + H+ (R00746, EC 1.1.1.2). Catalysed by alcohol/geraniol dehydrogenase (NADP+): O5O44_06080.
Ethanol <=> Acetaldehyde. Ethanol + NAD+ <=> Acetaldehyde + NADH + H+ (R00754, EC 1.1.1.1). Catalysed by alcohol dehydrogenase: O5O44_12465.
Dolichyl phosphate D-mannose <=> GDP-mannose + Dolichyl phosphate. GDP-mannose + Dolichyl phosphate <=> GDP + Dolichyl phosphate D-mannose (R01009, EC 2.4.1.83). Catalysed by dolichol-phosphate mannosyltransferase: O5O44_03090.
O-Acetyl-L-homoserine <=> L-Homocysteine. O-Acetyl-L-homoserine + Hydrogen sulfide <=> L-Homocysteine + Acetate (R01287, EC 2.5.1.49). Catalysed by O-acetylhomoserine (thiol)-lyase: O5O44_15740.
2-Oxosuccinamate <=> Oxaloacetate. 2-Oxosuccinamate + H2O <=> Oxaloacetate + Ammonia (R00348, EC 3.5.1.3). Catalysed by omega-amidase: O5O44_03030.
Acyl-[acyl-carrier protein] <=> trans-2,3-Dehydroacyl-[acyl-carrier protein]. Acyl-[acyl-carrier protein] + NADP+ <=> trans-2,3-Dehydroacyl-[acyl-carrier protein] + NADPH + H+ (R01404, EC 1.3.1.10). Catalysed by enoyl-[acyl-carrier protein] reductase I: O5O44_07820.
D-Xylose <=> D-Xylulose (R01432, EC 5.3.1.5). Catalysed by xylose isomerase: xylA.
Cob(I)alamin <=> Cobamide coenzyme. ATP + Cob(I)alamin <=> Triphosphate + Cobamide coenzyme (R01492, EC 2.5.1.17). Catalysed by cob(I)alamin adenosyltransferase: O5O44_12320.
Deoxycytidine <=> dCMP. dCMP + H2O <=> Deoxycytidine + Orthophosphate (R01664, EC 3.1.3.5). Catalysed by 5'-nucleotidase: O5O44_07775; 5'/3'-nucleotidase: surE.
Deoxycytidine <=> dCMP. ATP + Deoxycytidine <=> ADP + dCMP (R01666, EC 2.7.1.74). Catalysed by deoxyadenosine/deoxycytidine kinase: O5O44_07640.
Pyridoxal <=> Pyridoxamine. Pyridoxamine + H2O + Oxygen <=> Pyridoxal + Ammonia + Hydrogen peroxide (R01710, EC 1.4.3.5). Catalysed by pyridoxamine 5'-phosphate oxidase: pdxH.
Pyridoxal <=> Pyridoxine. Pyridoxine + Oxygen <=> Pyridoxal + Hydrogen peroxide (R01711, EC 1.4.3.5). Catalysed by pyridoxamine 5'-phosphate oxidase: pdxH.
O-Acetyl-L-homoserine <=> L-Homocysteine. O-Acetyl-L-homoserine + Thiosulfate + Thioredoxin + H+ <=> L-Homocysteine + Sulfite + Thioredoxin disulfide + Acetate (R02026). Catalysed by O-acetylhomoserine (thiol)-lyase: O5O44_15740.
Imidazole-4-acetaldehyde <=> Imidazole-4-acetate. Imidazole-4-acetaldehyde + NAD+ + H2O <=> Imidazole-4-acetate + NADH + H+ (R04065, EC 1.2.1.3). Catalysed by aldehyde dehydrogenase (NAD+): O5O44_10590.
(S)-Lactaldehyde <=> (S)-Lactate. (S)-Lactaldehyde + NAD+ + H2O <=> (S)-Lactate + NADH + H+ (R01446, EC 1.2.1.22). Catalysed by lactaldehyde dehydrogenase / glycolaldehyde dehydrogenase: aldA.
Nicotinamide-beta-riboside <=> Nicotinamide. Nicotinamide-beta-riboside + Orthophosphate <=> Nicotinamide + alpha-D-Ribose 1-phosphate (R02294, EC 2.4.2.1). Catalysed by purine-nucleoside phosphorylase: O5O44_03750; purine-nucleoside phosphorylase: deoD.
Nicotinamide-beta-riboside <=> Nicotinamide D-ribonucleotide. Nicotinamide D-ribonucleotide + H2O <=> Nicotinamide-beta-riboside + Orthophosphate (R02323, EC 3.1.3.5). Catalysed by 5'-nucleotidase: O5O44_07775; 5'/3'-nucleotidase: surE.
Nicotinamide D-ribonucleotide <=> NAD+. ATP + Nicotinamide D-ribonucleotide <=> Diphosphate + NAD+ (R00137, EC 2.7.7.18). Catalysed by nicotinate-nucleotide adenylyltransferase: nadD.
L-Rhamnose <=> L-Rhamnulose (R02437, EC 5.3.1.14). Catalysed by L-rhamnose isomerase / sugar isomerase: O5O44_05175.
Deoxycytidine <=> Deoxyuridine. Deoxycytidine + H2O <=> Deoxyuridine + Ammonia (R02485, EC 3.5.4.5). Catalysed by cytidine deaminase: cdd.
Deoxyuridine <=> dUMP. ATP + Deoxyuridine <=> ADP + dUMP (R02099, EC 2.7.1.21). Catalysed by thymidine kinase: O5O44_01105.
Deoxyuridine <=> dUMP. dUMP + H2O <=> Deoxyuridine + Orthophosphate (R02102, EC 3.1.3.5). Catalysed by 5'-nucleotidase: O5O44_07775; 5'/3'-nucleotidase: surE.
Deoxyuridine <=> Uracil. Deoxyuridine + Orthophosphate <=> Uracil + 2-Deoxy-D-ribose 1-phosphate (R02484, EC 2.4.2.3, 2.4.2.4, 2.4.2.1). Catalysed by uridine phosphorylase: O5O44_09160; thymidine phosphorylase: O5O44_14665; purine-nucleoside phosphorylase: O5O44_03750; purine-nucleoside phosphorylase: deoD.
beta-D-Fructose 6-phosphate <=> alpha-D-Glucose 6-phosphate. alpha-D-Glucose 6-phosphate <=> beta-D-Fructose 6-phosphate (R02740, EC 5.3.1.9). Catalysed by glucose-6-phosphate isomerase: pgi.
2-Deoxy-D-ribose 5-phosphate <=> D-Glyceraldehyde 3-phosphate. 2-Deoxy-D-ribose 5-phosphate <=> D-Glyceraldehyde 3-phosphate + Acetaldehyde (R01066, EC 4.1.2.4). Catalysed by deoxyribose-phosphate aldolase: deoC (O5O44_08490), deoC (O5O44_08495).
3-Oxoacyl-[acyl-carrier protein] <=> (3R)-3-Hydroxyacyl-[acyl-carrier protein]. (3R)-3-Hydroxyacyl-[acyl-carrier protein] + NADP+ <=> 3-Oxoacyl-[acyl-carrier protein] + NADPH + H+ (R02767, EC 1.1.1.100). Catalysed by 3-oxoacyl-[acyl-carrier protein] reductase: O5O44_07310, fabG, O5O44_13195.
(3R)-3-Hydroxyacyl-[acyl-carrier protein] <=> trans-2,3-Dehydroacyl-[acyl-carrier protein]. (3R)-3-Hydroxyacyl-[acyl-carrier protein] <=> trans-2,3-Dehydroacyl-[acyl-carrier protein] + H2O (R10208, EC 4.2.1.59). Catalysed by UDP-3-O-[3-hydroxymyristoyl] N-acetylglucosamine deacetylase / 3-hydroxyacyl-[acyl-carrier-protein] dehydratase: O5O44_09525.
UDP-N-acetylmuramoyl-L-alanine <=> UDP-N-acetylmuramoyl-L-alanyl-D-glutamate. ATP + UDP-N-acetylmuramoyl-L-alanine + D-Glutamate <=> ADP + Orthophosphate + UDP-N-acetylmuramoyl-L-alanyl-D-glutamate (R02783, EC 6.3.2.9). Catalysed by UDP-N-acetylmuramoylalanine--D-glutamate ligase: murD (O5O44_13560).
UDP-N-acetylmuramoyl-L-alanyl-gamma-D-glutamyl-L-lysine <=> UDPMurNAc(oyl-L-Ala-D-gamma-Glu-L-Lys-D-Ala-D-Ala). ATP + UDP-N-acetylmuramoyl-L-alanyl-gamma-D-glutamyl-L-lysine + D-Alanyl-D-alanine <=> ADP + Orthophosphate + UDPMurNAc(oyl-L-Ala-D-gamma-Glu-L-Lys-D-Ala-D-Ala) (R04573, EC 6.3.2.10). Catalysed by UDP-N-acetylmuramoyl-tripeptide--D-alanyl-D-alanine ligase: murF.
UDPMurNAc(oyl-L-Ala-D-gamma-Glu-L-Lys-D-Ala-D-Ala) <=> MurAc(oyl-L-Ala-D-gamma-Glu-L-Lys-D-Ala-D-Ala)-diphospho-undecaprenol. UDPMurNAc(oyl-L-Ala-D-gamma-Glu-L-Lys-D-Ala-D-Ala) + di-trans,poly-cis-Undecaprenyl phosphate <=> UMP + MurAc(oyl-L-Ala-D-gamma-Glu-L-Lys-D-Ala-D-Ala)-diphospho-undecaprenol (R05629, EC 2.7.8.13). Catalysed by phospho-N-acetylmuramoyl-pentapeptide-transferase: mraY.
MurAc(oyl-L-Ala-D-gamma-Glu-L-Lys-D-Ala-D-Ala)-diphospho-undecaprenol <=> Undecaprenyl-diphospho-N-acetylmuramoyl-(N-acetylglucosamine)-L-alanyl-gamma-D-glutamyl-L-lysyl-D-alanyl-D-alanine. MurAc(oyl-L-Ala-D-gamma-Glu-L-Lys-D-Ala-D-Ala)-diphospho-undecaprenol + UDP-N-acetyl-alpha-D-glucosamine <=> Undecaprenyl-diphospho-N-acetylmuramoyl-(N-acetylglucosamine)-L-alanyl-gamma-D-glutamyl-L-lysyl-D-alanyl-D-alanine + UDP (R05662, EC 2.4.1.227). Catalysed by UDP-N-acetylglucosamine--N-acetylmuramyl-(pentapeptide) pyrophosphoryl-undecaprenol N-acetylglucosamine transferase: murG.
XTP <=> Xanthosine 5'-phosphate. XTP + H2O <=> Xanthosine 5'-phosphate + Diphosphate (R02720, EC 3.6.1.66). Catalysed by XTP/dITP diphosphohydrolase: O5O44_07170.
Pantetheine <=> Pantetheine 4'-phosphate. ATP + Pantetheine <=> ADP + Pantetheine 4'-phosphate (R02971, EC 2.7.1.33). Catalysed by type III pantothenate kinase: O5O44_13705.
UDP-N-acetylmuramoyl-L-alanine <=> UDP-N-acetylmuramate. ATP + UDP-N-acetylmuramate + L-Alanine <=> ADP + Orthophosphate + UDP-N-acetylmuramoyl-L-alanine (R03193, EC 6.3.2.8). Catalysed by UDP-N-acetylmuramate--alanine ligase: murC (O5O44_13545).
4-Trimethylammoniobutanal <=> 4-Trimethylammoniobutanoate. 4-Trimethylammoniobutanal + NAD+ + H2O <=> 4-Trimethylammoniobutanoate + NADH + H+ (R03283, EC 1.2.1.3). Catalysed by aldehyde dehydrogenase (NAD+): O5O44_10590.
3-Carboxy-cis,cis-muconate <=> 3,4-Dihydroxybenzoate. 3,4-Dihydroxybenzoate + Oxygen <=> 3-Carboxy-cis,cis-muconate (R01631, EC 1.13.11.3). Catalysed by protocatechuate 3,4-dioxygenase, beta subunit: O5O44_05375.
3'-AMP <=> Adenosine. 3'-AMP + H2O <=> Adenosine + Orthophosphate (R01562, EC 3.1.3.6). Catalysed by 5'/3'-nucleotidase: surE.
3'-UMP <=> Uridine. 3'-UMP + H2O <=> Uridine + Orthophosphate (R01877, EC 3.1.3.6). Catalysed by 5'/3'-nucleotidase: surE.
Carbamate <=> Carbamoyl phosphate. ATP + Carbamate <=> ADP + Carbamoyl phosphate (R01395, EC 6.3.5.5). Catalysed by carbamoyl-phosphate synthase large subunit: carB, O5O44_09775; carbamoyl-phosphate synthase small subunit: carA.
D-Allose 6-phosphate <=> D-Allulose 6-phosphate (R09030, EC 5.3.1.6). Catalysed by ribose 5-phosphate isomerase B: rpiB.
L-Selenocysteine <=> L-Alanine + Hydrogen selenide. L-Selenocysteine + Reduced acceptor <=> Hydrogen selenide + L-Alanine + Acceptor (R03599, EC 4.4.1.16). Catalysed by cysteine desulfurase / selenocysteine lyase: O5O44_02625.
Glutaminyl-tRNA <=> L-Glutamine. ATP + L-Glutamine + tRNA(Gln) <=> AMP + Diphosphate + Glutaminyl-tRNA (R03652, EC 6.1.1.18). Catalysed by glutaminyl-tRNA synthetase: O5O44_01490.
Glutaminyl-tRNA <=> L-Glutamyl-tRNA(Gln). Glutaminyl-tRNA + L-Glutamate + Orthophosphate + ADP <=> L-Glutamyl-tRNA(Gln) + L-Glutamine + ATP + H2O (R03905, EC 6.3.5.7). Catalysed by aspartyl-tRNA(Asn)/glutamyl-tRNA(Gln) amidotransferase subunit A: O5O44_04410.
3'-CMP <=> Cytidine. 3'-CMP + H2O <=> Cytidine + Orthophosphate (R02370, EC 3.1.3.6). Catalysed by 5'/3'-nucleotidase: surE.
5-Hydroxyindoleacetaldehyde <=> 5-Hydroxyindoleacetate. 5-Hydroxyindoleacetaldehyde + NAD+ + H2O <=> 5-Hydroxyindoleacetate + H+ + NADH (R04903, EC 1.2.1.3). Catalysed by aldehyde dehydrogenase (NAD+): O5O44_10590.
L-Selenocystathionine <=> Selenohomocysteine. L-Selenocystathionine + H2O <=> Selenohomocysteine + Ammonia + Pyruvate (R04941, EC 4.4.1.13). Catalysed by cysteine-S-conjugate beta-lyase: O5O44_02280.
Selenohomocysteine <=> L-Selenomethionine. Selenohomocysteine + 5-Methyltetrahydropteroyltri-L-glutamate <=> L-Selenomethionine + Tetrahydropteroyltri-L-glutamate (R09365, EC 2.1.1.13). Catalysed by 5-methyltetrahydrofolate--homocysteine methyltransferase: metH, O5O44_15670.
L-Selenomethionine <=> Methaneselenol. L-Selenomethionine + H2O <=> Methaneselenol + Ammonia + 2-Oxobutanoate (R04770, EC 4.4.1.11). Catalysed by methionine-gamma-lyase: O5O44_10610.
L-Selenomethionine <=> Selenomethionyl-tRNA(Met). ATP + L-Selenomethionine + tRNA(Met) <=> AMP + Diphosphate + Selenomethionyl-tRNA(Met) (R04773, EC 6.1.1.10). Catalysed by methionyl-tRNA synthetase: metG (O5O44_02140).
Guanosine 3'-phosphate <=> Guanosine. Guanosine 3'-phosphate + H2O <=> Guanosine + Orthophosphate (R02148, EC 3.1.3.6). Catalysed by 5'/3'-nucleotidase: surE.
trans-3-Chloroacrylic acid <=> trans-3-Chloroallyl aldehyde. trans-3-Chloroallyl aldehyde + H2O <=> trans-3-Chloroacrylic acid + 2 H+ (R05237, EC 1.2.1.3). Catalysed by aldehyde dehydrogenase (NAD+): O5O44_10590.
trans-3-Chloroallyl aldehyde <=> trans-3-Chloro-2-propene-1-ol. trans-3-Chloro-2-propene-1-ol + NAD+ <=> trans-3-Chloroallyl aldehyde + NADH + H+ (R05233, EC 1.1.1.1). Catalysed by alcohol dehydrogenase: O5O44_12465.
cis-3-Chloroacrylic acid <=> cis-3-Chloroallyl aldehyde. cis-3-Chloroallyl aldehyde + H2O <=> cis-3-Chloroacrylic acid + 2 H+ (R05238, EC 1.2.1.3). Catalysed by aldehyde dehydrogenase (NAD+): O5O44_10590.
cis-3-Chloroallyl aldehyde <=> cis-3-Chloro-2-propene-1-ol. cis-3-Chloro-2-propene-1-ol + NAD+ <=> cis-3-Chloroallyl aldehyde + NADH + H+ (R05234, EC 1.1.1.1). Catalysed by alcohol dehydrogenase: O5O44_12465.
Chloroacetic acid <=> Chloroacetaldehyde. Chloroacetaldehyde + NAD+ + H2O <=> Chloroacetic acid + NADH + H+ (R05286, EC 1.2.1.3). Catalysed by aldehyde dehydrogenase (NAD+): O5O44_10590.
Chloroacetic acid <=> Glycolate. Chloroacetic acid + H2O <=> Glycolate + Hydrochloric acid (R05287, EC 3.8.1.2). Catalysed by 2-haloacid dehalogenase: O5O44_09930.
L-Allothreonine <=> Glycine. L-Allothreonine <=> Glycine + Acetaldehyde (R06171, EC 4.1.2.48). Catalysed by threonine aldolase: O5O44_09910.
(R,R)-Tartaric acid <=> 2-Hydroxy-3-oxosuccinate. (R,R)-Tartaric acid + NAD+ <=> 2-Hydroxy-3-oxosuccinate + NADH + H+ (R06180, EC 1.1.1.93). Catalysed by tartrate dehydrogenase/decarboxylase / D-malate dehydrogenase: O5O44_05070.
Linamarin <=> Acetone cyanohydrin. Linamarin + H2O <=> Acetone cyanohydrin + beta-D-Glucose (R10040, EC 3.2.1.21). Catalysed by beta-glucosidase: O5O44_04855, O5O44_05010, O5O44_05020, bglX.
L-Allothreonine <=> L-2-Amino-3-oxobutanoic acid. L-Allothreonine + NADP+ <=> L-2-Amino-3-oxobutanoic acid + NADPH + H+ (R10851, EC 1.1.1.381). Catalysed by 3-hydroxy acid dehydrogenase / malonic semialdehyde reductase: O5O44_00835.
(S)-2-Aminobutanoate <=> 2-Oxobutanoate. (S)-2-Aminobutanoate + 2-Oxoglutarate <=> 2-Oxobutanoate + L-Glutamate (R10991, EC 2.6.1.42). Catalysed by branched-chain amino acid aminotransferase: O5O44_06375, O5O44_07565.
gamma-L-Glutamyl-L-2-aminobutyrate <=> Ophthalmate. ATP + gamma-L-Glutamyl-L-2-aminobutyrate + Glycine <=> ADP + Orthophosphate + Ophthalmate (R10994, EC 6.3.2.3). Catalysed by glutathione synthase: gshB.
Isomaltose <=> D-Glucose. Isomaltose + H2O <=> alpha-D-Glucose + D-Glucose (R01718, EC 3.2.1.10). Catalysed by oligo-1,6-glucosidase: O5O44_07390.
H. pylori KDO2-lipid IVA <=> Stearoyl-KDO2-lipid IVA. Octadecanoyl-[acyl-carrier protein] + H. pylori KDO2-lipid IVA <=> Stearoyl-KDO2-lipid IVA + Acyl-carrier protein (R12193, EC 2.3.1.-). Catalysed by Kdo2-lipid IVA lauroyltransferase/acyltransferase: O5O44_08835.
Daidzin <=> Daidzein. Daidzin + H2O <=> Daidzein + beta-D-Glucose (R13051, EC 3.2.1.21). Catalysed by beta-glucosidase: O5O44_04855, O5O44_05010, O5O44_05020, bglX.
Acyl-[acyl-carrier protein] + Malonyl-[acyl-carrier protein] <=> 3-Oxoacyl-[acyl-carrier protein] + CO2 + Acyl-carrier protein (R02768, EC 2.3.1.179). Catalysed by 3-oxoacyl-[acyl-carrier-protein] synthase II: fabF.

Other genes on the map:
atpB (O5O44_01795): F-type H+-transporting ATPase subunit a [K02108]
atpE (O5O44_01800): F-type H+-transporting ATPase subunit c [K02110]
atpA (O5O44_01815): F0F1 ATP synthase subunit alpha [K02111; EC 7.1.2.2, 7.2.2.1]
atpD (O5O44_02390): F0F1 ATP synthase subunit beta [K02112; EC 7.1.2.2, 7.2.2.1]
atpH (O5O44_01810): F-type H+-transporting ATPase subunit delta [K02113]
atpG (O5O44_01820): F-type H+-transporting ATPase subunit gamma [K02115]
O5O44_00045: cbb3-type cytochrome c oxidase subunit I [K02274; EC 7.1.1.9]
O5O44_00050: cytochrome c oxidase subunit II [K02275; EC 7.1.1.9]
O5O44_16265: cytochrome c oxidase subunit 3 [K02276; EC 7.1.1.9]
O5O44_16270: heme-copper oxidase subunit III [K02276; EC 7.1.1.9]
O5O44_13575: penicillin-binding protein [K03587; EC 3.4.16.4]
O5O44_11325: NAD(P)/FAD-dependent oxidoreductase [K03885; EC 1.6.5.9]
O5O44_14605: NAD(P)/FAD-dependent oxidoreductase [K03885; EC 1.6.5.9]
O5O44_01940: transglycosylase domain-containing protein [K05366; EC 2.4.99.28, 3.4.16.4]
mrdA (O5O44_14890): penicillin-binding protein 2 [K05515; EC 3.4.16.4]
ccoN (O5O44_05515): cytochrome-c oxidase, cbb3-type subunit I [K15862; EC 7.1.1.9]

This pathway is Metabolic pathways - Algibacter luteus.
KEGG pathway alut01100

Modules complete in this genome:
Lysine biosynthesis, DAP aminotransferase pathway, aspartate => lysine (M00527)
Valine/isoleucine biosynthesis, pyruvate => valine / 2-oxobutanoate => isoleucine (M00019)
Tryptophan biosynthesis, chorismate => tryptophan (M00023)
C10-C20 isoprenoid biosynthesis, bacteria (M00364)
Histidine biosynthesis, PRPP => histidine (M00026)
De novo purine biosynthesis, PRPP + glutamine => IMP (M00048)
Adenine ribonucleotide biosynthesis, IMP => ADP,ATP (M00049)
Guanine ribonucleotide biosynthesis, IMP => GDP,GTP (M00050)
Pyrimidine ribonucleotide biosynthesis, UMP => UDP/UTP,CDP/CTP (M00052)
Cytochrome c oxidase, cbb3-type (M00156)
Deoxyribonucleotide biosynthesis, ADP/GDP/CDP/UDP => dATP/dGTP/dCTP/dUTP (M00053)
beta-Oxidation, acyl-CoA synthesis (M00086)
CMP-KDO biosynthesis, ribulose-5P => CMP-KDO (M00063)
C1-unit interconversion, prokaryotes (M00140)
Histidine degradation, histidine => N-formiminoglutamate => glutamate (M00045)
Citrate cycle, first carbon oxidation, oxaloacetate => 2-oxoglutarate (M00010)
Citrate cycle, second carbon oxidation, 2-oxoglutarate => oxaloacetate (M00011)
Glyoxylate cycle (M00012)
Glycolysis, core module involving three-carbon compounds (M00002)
Gluconeogenesis, oxaloacetate => fructose-6P (M00003)
PRPP biosynthesis, ribose-5P => PRPP (M00005)
NAD biosynthesis, aspartate => quinolinate => NAD (M00115)
Pentose phosphate pathway, non-oxidative phase, fructose-6P => ribose-5P (M00007)
Citrate cycle (TCA cycle, Krebs cycle) (M00009)
Proline biosynthesis, glutamate => proline (M00015)
Threonine biosynthesis, aspartate => homoserine => threonine (M00018)
Coenzyme A biosynthesis, pantothenate => CoA (M00120)
Heme biosynthesis, plants and bacteria, glutamate => heme (M00121)
Lycopene biosynthesis, geranylgeranyl-PP => lycopene (M00097)
Isoleucine biosynthesis, pyruvate => 2-oxobutanoate (M00535)
Cytochrome c oxidase, prokaryotes (M00155)
Glycine cleavage system (M00621)
Isoleucine biosynthesis, threonine => 2-oxobutanoate => isoleucine (M00570)
F-type ATPase, prokaryotes and chloroplasts (M00157)
Phosphate acetyltransferase-acetate kinase pathway, acetyl-CoA => acetate (M00579)
Leucine biosynthesis, 2-oxoisovalerate => 2-oxoisocaproate (M00432)
Fatty acid biosynthesis, initiation (M00082)
Fatty acid biosynthesis, elongation (M00083)
CAM (Crassulacean acid metabolism), dark (M00168)
Pyruvate oxidation, pyruvate => acetyl-CoA (M00307)
Phosphatidylethanolamine (PE) biosynthesis, PA => PS => PE (M00093)
CAM (Crassulacean acid metabolism), light (M00169)
dTDP-L-Rha biosynthesis, Glc-1P => dTDP-L-Rha (M00793)
Glycogen biosynthesis, glucose-1P => glycogen/starch (M00854)
Lipoic acid biosynthesis, plants and bacteria, octanoyl-ACP => dihydrolipoyl-E2/H (M00881)
Proline degradation, proline => glutamate (M00970)
Proline metabolism (M00972)
GDP-L-Fuc biosynthesis, GDP-Man => GDP-L-Fuc (M01016)
UDP-GalNAcA biosynthesis, UDP-GlcNAc => UDP-GalNAcA (M01036)
UDP-GlcA/GalA biosynthesis, UDP-Glc => UDP-GlcA => UDP-GalA (M00999)
Zeaxanthin biosynthesis, lycopene => beta-carotene => zeaxanthin (M01045)
GDP-Man biosynthesis, Fru-6P => GDP-Man (M01000)
GDP-6-deoxy-Tal biosynthesis, GDP-Man => GDP-6-deoxy-Tal (M01019)
